One subsystem of blankName (saracardoso/Metabolic_Models), a genome-scale metabolic model of Homo sapiens: 62 reactions and 22 genes.

1. MAR00709, EC 3.1.2.2, 3.1.2.22
   H2O + palmitoyl-CoA -> CoA + H+ + palmitate  (peroxisome)
   Genes: ACOT7 or ACOT2 or PPT1 or BAAT or ACOT4 or ACOT1 or ACOT6 or PPT2 or EGFL8
   Evidence: PMID 10092594, 6151837 Closed in the default model.

2. MAR02172, EC 3.1.2.14, 3.1.2.21
   dodecanoyl-[ACP] + H2O -> [ACP] + H+ + lauric acid  (cytosol)
   Genes: OLAH or FASN Closed in the default model.

3. MAR02150, EC 2.3.1.85
   [ACP] + acetyl-CoA -> acetyl-[ACP] + CoA  (cytosol)
   Genes: FASN
   Evidence: PMID 11750882, 4452359, 6137188, 7567999, 7834997, 8962082 Closed in the default model.

4. MAR02151, EC 2.3.1.85, 2.3.1.39
   [ACP] + malonyl-CoA -> CoA + malonyl-[ACP]  (cytosol)
   Genes: MCAT or FASN
   Evidence: PMID 11750882, 12882974, 4452359, 6137188, 7567999, 7834997, 8962082 Closed in the default model.

5. 3-Oxoacyl-Acp Synthase, Mitochondrial Polyunsaturated Fatty Acid Biosynthesis, EC 2.3.1.85
   H+ + hexadecanoyl-[ACP] + malonyl-[ACP] -> [ACP] + CO2 + 3-Oxostearoyl-ACP  (cytosol)
   Genes: OXSM
   Evidence: PMID 11750882, 4452359, 6137188, 7567999, 7834997, 8962082 Closed in the default model.

6. Fatty Acid Synthase Polyunsaturated Fatty Acid Biosynthesis, EC 2.3.1.85
   H+ + NADPH + 3-Oxostearoyl-ACP -> NADP+ + 3-Hydroxystearoyl-ACP  (cytosol)
   Genes: FASN
   Evidence: PMID 11750882, 4452359, 6137188, 7567999, 7834997, 8962082 Closed in the default model.

7. Fatty Acid Synthase Polyunsaturated Fatty Acid Biosynthesis, EC 2.3.1.85
   3-Hydroxystearoyl-ACP -> H2O + (2E)-Octadecenoyl-ACP  (cytosol)
   Genes: FASN
   Evidence: PMID 7567999 Closed in the default model.

8. Fatty Acid Synthase Polyunsaturated Fatty Acid Biosynthesis, EC 2.3.1.85
   H+ + NADPH + (2E)-Octadecenoyl-ACP -> NADP+ + Stearoyl-ACP  (cytosol)
   Genes: FASN
   Evidence: PMID 7567999 Closed in the default model.

9. Oleoyl-Acp Hydrolase, EC 2.3.1.85
   H2O + Stearoyl-ACP -> [ACP] + H+ + stearate  (cytosol)
   Genes: OLAH
   Evidence: PMID 7567999 Closed in the default model.

10. MAR02177, EC 3.1.2.14, 2.3.1.85
   H2O + tetradecanoyl-[ACP] -> [ACP] + H+ + myristic acid  (cytosol)
   Genes: OLAH or FASN Closed in the default model.

11. MAR02182, EC 3.1.2.14, 2.3.1.85
   H2O + hexadecanoyl-[ACP] -> [ACP] + H+ + palmitate  (cytosol)
   Genes: OLAH or FASN
   Evidence: PMID 7567999 Closed in the default model.

12. Fas180, EC 2.7.1.91
   3 H+ + malonyl-CoA + 2 NADPH + palmitate -> CO2 + CoA + H2O + 2 NADP+ + stearate  (cytosol)
   Evidence: PMID 22041191 Closed in the default model.

13. MAR02248, EC 3.1.2.14, 2.3.1.85
   H2O + tridecanoyl-[ACP] -> [ACP] + H+ + tridecylic acid  (cytosol)
   Genes: OLAH or FASN Closed in the default model.

14. MAR02253, EC 3.1.2.14, 2.3.1.85
   H2O + pentadecanoyl-[ACP] -> [ACP] + H+ + pentadecylic acid  (cytosol)
   Genes: OLAH or FASN Closed in the default model.

15. MAR02258, EC 3.1.2.14, 2.3.1.85
   H2O + heptadecanoyl-[ACP] -> [ACP] + H+ + margaric acid  (cytosol)
   Genes: OLAH or FASN Closed in the default model.

16. Fatty Acyl Coenzyme A Desaturase (N-C18:2CoA -> N-C18:3CoA), EC 1.14.19.1
   H+ + linolenoyl-CoA + NADH + O2 -> (6Z,9Z,12Z,15Z)-octadecatetraenoyl-CoA + 2 H2O + NAD+  (cytosol)
   Genes: FADS2 Closed in the default model.

17. Fatty-Acyl Coenzyme A Elongation (N-C20:4CoA), EC 2.3.1.86
   (6Z,9Z,12Z,15Z)-octadecatetraenoyl-CoA + 5 H+ + malonyl-CoA + 4 NADPH + O2 -> (8Z,11Z,14Z,17Z)-eicosatetraenoyl-CoA + CO2 + CoA + 3 H2O + 4 NADP+  (cytosol)
   Genes: ELOVL5 or ELOVL4 or ELOVL6 or ELOVL2
   Evidence: PMID 11138005, 15189125 Closed in the default model.

18. Fatty Acyl Coenzyme A Desaturase (N-C20:4CoA -> N-C20:5CoA), EC 1.14.19.1
   (8Z,11Z,14Z,17Z)-eicosatetraenoyl-CoA + H+ + NADH + O2 -> (5Z,8Z,11Z,14Z,17Z)-eicosapentaenoyl-CoA + 2 H2O + NAD+  (cytosol)
   Genes: FADS1 Closed in the default model.

19. Fatty-Acyl Coenzyme A Elongation (N-C20:5CoA), EC 2.3.1.86
   (5Z,8Z,11Z,14Z,17Z)-eicosapentaenoyl-CoA + 5 H+ + malonyl-CoA + 4 NADPH + O2 -> (7Z,10Z,13Z,16Z,19Z)-docosapentaenoyl-CoA + CO2 + CoA + 3 H2O + 4 NADP+  (cytosol)
   Genes: ELOVL5 or ELOVL4 or ELOVL6 or ELOVL2
   Evidence: PMID 11138005, 15189125 Closed in the default model.

20. Fatty Acyl Coenzyme A Desaturase (N-C18:2CoA -> N-C18:3CoA), EC 1.14.99.25
   H+ + linoleoyl-CoA + NADH + O2 -> gamma-linolenoyl-CoA + 2 H2O + NAD+  (cytosol)
   Genes: FADS2 or FADS1

21. Fatty-Acyl Coenzyme A Elongation (N-C18:3CoA), EC 2.3.1.86
   gamma-linolenoyl-CoA + 5 H+ + malonyl-CoA + 4 NADPH + O2 -> CO2 + CoA + dihomo-gamma-linolenoyl-CoA + 3 H2O + 4 NADP+  (cytosol)
   Genes: ELOVL5 or ELOVL4 or ELOVL6 or ELOVL2
   Evidence: PMID 11138005, 15189125 Closed in the default model.

22. Fatty Acyl Coenzyme A Desaturase (N-C20:3CoA -> N-C20:4CoA), EC 1.14.19.1
   dihomo-gamma-linolenoyl-CoA + H+ + NADH + O2 -> arachidonyl-CoA + 2 H2O + NAD+  (cytosol)
   Genes: FADS1 Closed in the default model.

23. Fatty-Acyl Coenzyme A Elongation (N-C20:4CoA), EC 2.3.1.86
   arachidonyl-CoA + 5 H+ + malonyl-CoA + 4 NADPH + O2 -> (7Z,10Z,13Z,16Z)-docosatetraenoyl-CoA + CO2 + CoA + 3 H2O + 4 NADP+  (cytosol)
   Genes: ELOVL5 or ELOVL4 or ELOVL6 or ELOVL2
   Evidence: PMID 11138005, 15189125 Closed in the default model.

24. Fatty Acyl Coenzyme A Desaturase (N-C22:4CoA -> N-C22:5CoA), EC 1.14.19.1
   H+ + NADH + O2 + (7Z,10Z,13Z,16Z)-docosatetraenoyl-CoA -> (4Z,7Z,10Z,13Z,16Z)-docosapentaenoyl-CoA + 2 H2O + NAD+  (peroxisome)

25. Fatty Acyl Coenzyme A Desaturase (N-C22:5CoA -> N-C22:6CoA), EC 1.14.19.1
   H+ + NADH + O2 + (7Z,10Z,13Z,16Z,19Z)-docosapentaenoyl-CoA -> (4Z,7Z,10Z,13Z,16Z,19Z)-docosahexaenoyl-CoA + 2 H2O + NAD+  (peroxisome)

26. Fatty Acyl Coenzyme A Synthase (N-C8:0CoA), Lumped Reaction, EC 2.3.1.86
   acetyl-CoA + 9 H+ + 3 malonyl-CoA + 6 NADPH -> 3 CO2 + 3 CoA + 3 H2O + 6 NADP+ + octanoyl-CoA  (cytosol)
   Genes: FASN
   Evidence: PMID 11756679, 15507492, 2669958 Closed in the default model.

27. Fatty Acyl Coenzyme A Synthase (N-C10:0CoA), EC 2.3.1.86
   3 H+ + malonyl-CoA + 2 NADPH + octanoyl-CoA -> CO2 + CoA + decanoyl-CoA + H2O + 2 NADP+  (cytosol)
   Evidence: PMID 11756679, 15507492, 2669958 Closed in the default model.

28. Fatty-Acyl Coenzyme A Synthase (N-C12:0CoA), EC 2.3.1.86
   decanoyl-CoA + 3 H+ + malonyl-CoA + 2 NADPH -> CO2 + CoA + H2O + lauroyl-CoA + 2 NADP+  (cytosol)
   Evidence: PMID 11756679, 15507492 Closed in the default model.

29. Fatty-Acyl Coenzyme A Synthase (N-C14:0CoA), EC 2.3.1.86
   3 H+ + lauroyl-CoA + malonyl-CoA + 2 NADPH -> CO2 + CoA + H2O + myristoyl-CoA + 2 NADP+  (cytosol)
   Evidence: PMID 11756679, 15507492, 2669958 Closed in the default model.

30. Fatty-Acyl Coenzyme A Synthase (N-C16:0CoA), EC 2.3.1.86
   3 H+ + malonyl-CoA + myristoyl-CoA + 2 NADPH -> CO2 + CoA + H2O + 2 NADP+ + palmitoyl-CoA  (cytosol)
   Evidence: PMID 11756679, 15507492, 2669958 Closed in the default model.

31. Palmitoyl Coenzyme A Desaturase (N-C16:0CoA -> N-C16:1CoA), EC 1.14.19.1
   H+ + NADH + O2 + palmitoyl-CoA -> 2 H2O + NAD+ + palmitoleoyl-CoA  (cytosol)
   Genes: SCD
   Evidence: PMID 14967823

32. RE3241C, EC 2.3.1.16
   H+ + malonyl-CoA + palmitoleoyl-CoA -> CO2 + CoA + 3-Oxo-Cis-9-Octadecenoyl Coenzyme A  (cytosol)
   Genes: ELOVL5 or ELOVL4 or ELOVL6 or ELOVL2
   Evidence: PMID 10970790 Closed in the default model.

33. RE3242C, EC 2.3.1.16
   H+ + NADPH + 3-Oxo-Cis-9-Octadecenoyl Coenzyme A -> NADP+ + 3(S)-Hydroxy-Cis-9-Octadecenoyl Coenzyme A  (cytosol)
   Evidence: PMID 10970790 Closed in the default model.

34. RE3243C, EC 4.2.1.17
   3(S)-Hydroxy-Cis-9-Octadecenoyl Coenzyme A -> H2O + Trans,Cis-2,9-Octadecadienoyl Coenzyme A  (cytosol)
   Evidence: PMID 10970790, 11567032, 2114179 Closed in the default model.

35. RE3244C, EC 5.1.99.4
   H+ + NADPH + Trans,Cis-2,9-Octadecadienoyl Coenzyme A -> NADP+ + oleoyl-CoA  (cytosol)
   Evidence: PMID 10970790 Closed in the default model.

36. Fatty Acyl Coenzyme A Desaturase (N-C18:1CoA -> N-C18:2CoA), EC 1.14.99.25
   H+ + NADH + O2 + oleoyl-CoA -> (6Z,9Z)-octadecadienoyl-CoA + 2 H2O + NAD+  (cytosol)
   Genes: FADS2 Closed in the default model.

37. Fatty-Acyl Coenzyme A Synthase (N-C18:0CoA), EC 2.3.1.86
   3 H+ + malonyl-CoA + 2 NADPH + palmitoyl-CoA -> CO2 + CoA + H2O + 2 NADP+ + stearoyl-CoA  (cytosol)
   Evidence: PMID 11756679, 15507492, 2669958 Closed in the default model.

38. Stearoyl Coenzyme A Desaturase (N-C18:0CoA -> N-C18:1CoA), EC 1.14.19.1
   H+ + NADH + O2 + stearoyl-CoA -> 2 H2O + NAD+ + oleoyl-CoA  (cytosol)
   Genes: SCD
   Evidence: PMID 14967823

39. Stearoyl Coenzyme A Desaturase (N-C18:0CoA -> N-C18:1CoA), EC 1.14.19.1
   H+ + NADH + O2 + stearoyl-CoA -> 2 H2O + NAD+ + 11-Octadecenoyl Coenzyme A  (cytosol)
   Genes: SCD
   Evidence: PMID 14967823

40. Fatty Acyl Coenzyme A Desaturase (N-C18:1CoA -> N-C18:2CoA), EC 1.14.19.1
   H+ + NADH + O2 + 11-Octadecenoyl Coenzyme A -> (6Z,9Z)-octadecadienoyl-CoA + 2 H2O + NAD+  (cytosol)
   Genes: FADS2

41. Stearoyl Coenzyme A Desaturase (N-C18:0CoA -> N-C18:1CoA), EC 1.14.19.1
   H+ + NADH + O2 + stearoyl-CoA -> (2E)-octadecenoyl-CoA + 2 H2O + NAD+  (cytosol)
   Genes: SCD
   Evidence: PMID 14967823

42. Fatty Acyl Coenzyme A Desaturase (N-C18:1CoA -> N-C18:2CoA), EC 1.14.99.25
   (2E)-octadecenoyl-CoA + H+ + NADH + O2 -> (6Z,9Z)-octadecadienoyl-CoA + 2 H2O + NAD+  (cytosol)
   Genes: FADS2 Closed in the default model.

43. Desaturation of Myristic Acid to 9-Tetradecenoic Acid, EC 1.14.19.1
   H+ + myristoyl-CoA + NADH + O2 -> 2 H2O + NAD+ + Tetradecenoyl Coenzyme A (N-C14:1)  (cytosol)
   Genes: FADS2 Closed in the default model.

44. B-Ketoacyl Synthetase (Palmitate, N-C16:0), EC 2.3.1.85
   acetyl-CoA + 20 H+ + 7 malonyl-CoA + 14 NADPH -> 7 CO2 + 8 CoA + 6 H2O + 14 NADP+ + palmitate  (cytosol)
   Evidence: PMID 11756679, 15507492, 2669958 Closed in the default model.

45. (3R)-3-Hydroxytetradecanoyl-[Acyl-Carrier-Protein]:NADP+ Oxidoreductase Fatty Acid Biosynthesis, EC 2.3.1.85
   HMA + NADP+ -> 3-oxotetradecanoyl-[ACP] + H+ + NADPH  (cytosol)
   Genes: FASN
   Evidence: PMID 11750882, 4452359, 6137188, 7567999, 7834997, 8962082 Closed in the default model.

46. RE0569E
   H+ + malonyl-CoA + eicosanoyl-CoA -> CO2 + CoA + 3-oxodocosanoyl-CoA  (extracellular)
   Genes: LOXL2
   Evidence: PMID 10479480 Closed in the default model.

47. RE3241R, EC 2.3.1.16
   H+ + malonyl-CoA + palmitoleoyl-CoA -> CO2 + CoA + 3-Oxo-Cis-9-Octadecenoyl Coenzyme A  (endoplasmic reticulum)
   Genes: ELOVL5 or ELOVL1 or ELOVL6 or ELOVL2
   Evidence: PMID 10970790

48. RE3242R, EC 4.2.1.17
   H+ + NADPH + 3-Oxo-Cis-9-Octadecenoyl Coenzyme A <-> NADP+ + 3(S)-Hydroxy-Cis-9-Octadecenoyl Coenzyme A  (endoplasmic reticulum)
   Genes: ELOVL1
   Evidence: PMID 10970790

49. RE3243R, EC 4.2.1.17
   3(S)-Hydroxy-Cis-9-Octadecenoyl Coenzyme A <-> H2O + Trans,Cis-2,9-Octadecadienoyl Coenzyme A  (endoplasmic reticulum)
   Genes: ELOVL1
   Evidence: PMID 10970790, 11567032, 2114179

50. RE3244R
   H+ + NADPH + Trans,Cis-2,9-Octadecadienoyl Coenzyme A <-> NADP+ + oleoyl-CoA  (endoplasmic reticulum)
   Genes: ELOVL1
   Evidence: PMID 10970790

51. RE3224R
   H+ + malonyl-CoA + oleoyl-CoA -> CO2 + CoA + 3-oxo-11-cis-eicosenoyl-CoA  (endoplasmic reticulum)
   Genes: ELOVL5 or ELOVL1 or ELOVL6 or ELOVL2
   Evidence: PMID 10970790

52. RE3227R
   H+ + NADPH + 3-oxo-11-cis-eicosenoyl-CoA <-> NADP+ + 3(S)-hydroxy-11-cis-eicosenoyl-CoA  (endoplasmic reticulum)
   Genes: ELOVL1
   Evidence: PMID 10970790

53. RE3228R
   3(S)-hydroxy-11-cis-eicosenoyl-CoA <-> H2O + trans,cis-2,11-eicosadienoyl-CoA  (endoplasmic reticulum)
   Genes: ELOVL1
   Evidence: PMID 10970790

54. RE3229R
   H+ + NADPH + trans,cis-2,11-eicosadienoyl-CoA <-> (11Z)-eicosenoyl-CoA + NADP+  (endoplasmic reticulum)
   Genes: ELOVL1
   Evidence: PMID 10970790

55. RE3225R
   (11Z)-eicosenoyl-CoA + H+ + malonyl-CoA -> CO2 + CoA + 3-oxo-13cis-docosenoyl-CoA  (endoplasmic reticulum)
   Genes: ELOVL5 or ELOVL1 or ELOVL6 or ELOVL2
   Evidence: PMID 10970790

56. RE3230R
   H+ + NADPH + 3-oxo-13cis-docosenoyl-CoA <-> NADP+ + 3(S)-hydroxy-13-cis-docosenoyl-CoA  (endoplasmic reticulum)
   Genes: ELOVL1
   Evidence: PMID 10970790

57. RE3231R
   3(S)-hydroxy-13-cis-docosenoyl-CoA <-> H2O + trans,cis-2,13-docosadienoyl-CoA  (endoplasmic reticulum)
   Genes: ELOVL1
   Evidence: PMID 10970790

58. RE3232R
   H+ + NADPH + trans,cis-2,13-docosadienoyl-CoA <-> (13Z)-docosenoyl-CoA + NADP+  (endoplasmic reticulum)
   Genes: ELOVL1
   Evidence: PMID 10970790

59. RE3226R
   (13Z)-docosenoyl-CoA + H+ + malonyl-CoA -> CO2 + CoA + 3-oxo-cis-15-tetracosaenoyl-CoA  (endoplasmic reticulum)
   Genes: ELOVL5 or ELOVL1 or ELOVL6 or ELOVL2
   Evidence: PMID 10970790

60. RE3234R, EC 1.1.1.35
   H+ + NADPH + 3-oxo-cis-15-tetracosaenoyl-CoA <-> NADP+ + 3(S)-hydroxy-cis-15-tetracosaenoyl-CoA  (endoplasmic reticulum)
   Genes: ELOVL1
   Evidence: PMID 10970790

61. RE3235R, EC 1.1.1.35
   3(S)-hydroxy-cis-15-tetracosaenoyl-CoA <-> H2O + trans,cis-2,15-tetracosadienoyl-CoA  (endoplasmic reticulum)
   Genes: ELOVL1
   Evidence: PMID 10970790

62. RE3236R
   H+ + NADPH + trans,cis-2,15-tetracosadienoyl-CoA <-> (15Z)-tetracosenoyl-CoA + NADP+  (endoplasmic reticulum)
   Genes: ELOVL1
   Evidence: PMID 10970790

Subsystem: Fatty acid biosynthesis